Terpenoid backbone biosynthesis in Streptococcus mitis
Subsystem of 28037.232 (emmamglass/PATHGENN), a genome-scale metabolic model of Streptococcus mitis. It holds 10 reactions and 7 genes.
The model file names no subsystems; reactions are grouped by the subsystem or pathway that their identifiers have in BiGG, VMH, KEGG or MetaCyc, so a group may be only a fragment of its pathway.
The model names genes by KEGG entries, such as sth:STH1670. These are probably homologs, not this organism's own genes.

reaction | equation | compartment | EC | gene rule | PMID
rxn26481_c: (E)-4-hydroxy-3-methylbut-2-en-1-yl diphosphate reductase | 1-Hydroxy-2-methyl-2-butenyl 4-diphosphate + NADH + H+ -> H2O + NAD + DMAPP | cytosol | 1.17.1.2 | sth:STH1670 | -
rxn19936_c: Isopentenylpyrophosphate Isomerase | Isopentenyldiphosphate <-> DMAPP | cytosol | 5.3.3.2 | std:SPPN_02300 | -
rxn38135_c: (2E,6E)-farnesyl diphosphate synthetase | Isopentenyldiphosphate + DMAPP -> PPi + H+ + Geranyldiphosphate | cytosol | 2.5.1.1 | sgw:D7D53_04750 | -
rxn38104_c: (2E,6E)-farnesyl diphosphate synthase | Geranyldiphosphate + Isopentenyldiphosphate -> Farnesyldiphosphate + PPi + H+ | cytosol | 2.5.1.10 | sgw:D7D53_04750 | -
rxn38099_c: Trans,Trans-Farnesyl-Diphosphate:Isopentenyl-Diphosphate Farnesyltranstransferase | Isopentenyldiphosphate + Farnesyldiphosphate -> Geranylgeranyl diphosphate + PPi + H+ | cytosol | 2.5.1.29 | sgw:D7D53_04750 | -
rxn19956_c: (E)-4-hydroxy-3-methylbut-2-en-1-yl diphosphate reductase | NADPH + H+ + 1-Hydroxy-2-methyl-2-butenyl 4-diphosphate -> H2O + NADP + Isopentenyldiphosphate | cytosol | 1.17.1.2 | sth:STH1670 | -
rxn32376_c: Di-Trans,Poly-Cis-Decaprenyl-Diphosphate:Isopentenyl-Diphosphate | trans,trans,cis-Geranylgeranyl diphosphate + 7 Isopentenyldiphosphate -> 7 PPi + 7 H+ + Bactoprenyl diphosphate | cytosol | 2.5.1.31 | snu:SPNA45_01774 | -
rxn37685_c: Hydroxymethylglutaryl-Coa Reductase | Mevalonic acid + 2 NAD + CoA <-> 2 NADH + 2 H+ + HMG-CoA | cytosol | 1.1.1.88 | sgw:D7D53_01070 | -
rxn20592_c: Atp:(R)-5-Phosphomevalonate Phosphotransferase | 5-phosphomevalonate + ATP + H+ <-> ADP + 5-diphosphomevalonate | cytosol | 2.7.4.2 | sgw:D7D53_00740 | -
rxn00829_c: Atp:(R)-5-Diphosphomevalonate Carboxy-Lyase (Adding Atp; Isopentenyl-Diphosphate-Forming) | 5-diphosphomevalonate + ATP -> Isopentenyldiphosphate + ADP + Phosphate + CO2 | cytosol | 4.1.1.33 | sgw:D7D53_00735 | -

Genes: std:SPPN_02300, sth:STH1670, sgw:D7D53_01070, sgw:D7D53_00735, snu:SPNA45_01774, sgw:D7D53_04750, sgw:D7D53_00740